AGORA2 Streptococcus agalactiae STIR CD 24: Glycerophospholipid metabolism
Organism: Streptococcus agalactiae STIR CD 24
133 reactions and 43 genes.

1. 14-methyl-hexa-decanoyl-ACP[acyl-carrier-protein] transferase, EC 2.3.1.180
   14-methyl-hexa-decanoyl-ACP + CoA <=> acyl carrier protein + fa12coa,Anteiso-C17:0 CoA Anteisoheptadecanoyl-CoA  (cytosol)
   Genes: fabD or SAG0128_RS111890

2. 2-methylbutanoyl-CoA[acyl-carrier-protein] transferase, EC 2.3.1.180
   2-methylbutanoyl-CoA(4-) + acyl carrier protein <=> 2-methylbutanoyl-ACP,2-methylbutyryl-ACP + CoA  (cytosol)
   Genes: fabD or SAG0128_RS111890

3. 12-methyl-tetra-decanoyl-ACP[acyl-carrier-protein] transferase, EC 2.3.1.180
   12-methyl-tetra-decanoyl-ACP + CoA <=> acyl carrier protein + fa4coa,Anteiso-C15:0 CoA Anteisopentadecanoyl-CoA  (cytosol)
   Genes: fabD or SAG0128_RS111890

4. 2-methylpropionyl-CoA[acyl-carrier-protein] transferase, EC 2.3.1.180
   acyl carrier protein + isobutyryl-CoA(4-) <=> 2-methylpropionyl-ACP,isobutyryl-ACP + CoA  (cytosol)
   Genes: SAG0128_RS111890 or fabD

5. 14-methyl-pentadecanoyl-ACP[acyl-carrier-protein] transferase, EC 2.3.1.180
   14-methyl-pentadecanoyl-ACP + CoA <=> acyl carrier protein + fa6coa,Iso-C16:0 CoA Isohexadecanoyl-CoA  (cytosol)
   Genes: SAG0128_RS111890 or fabD

6. 15-methyl-hexa-decanoyl-ACP[acyl-carrier-protein] transferase, EC 2.3.1.180
   15-methyl-hexa-decanoyl-ACP + CoA <=> acyl carrier protein + fa11coa, Iso-C17:0 CoA Isoheptadecanoyl-CoA  (cytosol)
   Genes: fabD or SAG0128_RS111890

7. 13-methyl-tetra-decanoyl-ACP[acyl-carrier-protein] transferase, EC 2.3.1.180
   13-methyl-tetra-decanoyl-ACP + CoA <=> acyl carrier protein + fa3coa,Iso-C15:0 CoA Isopentadecanoyl-CoA  (cytosol)
   Genes: fabD or SAG0128_RS111890

8. 12-methyl-tridecanoyl-ACP[acyl-carrier-protein] transferase, EC 2.3.1.180
   12-methyl-tridecanoyl-ACP + CoA <=> acyl carrier protein + fa1coa,Iso-C14:0 CoA Isotetradecanoyl-CoA  (cytosol)
   Genes: fabD or SAG0128_RS111890

9. 3-methylbutanoyl-CoA[acyl-carrier-protein] transferase, EC 2.3.1.180
   acyl carrier protein + Isovaleryl-CoA <=> 3-methylbutanoyl-ACP,isovaleryl-ACP + CoA  (cytosol)
   Genes: SAG0128_RS111890 or fabD

10. hexadecanoyl-ACP[acyl-carrier-protein] transferase, EC 2.3.1.180
   CoA + Palmitoyl-ACP (n-C16:0ACP) <=> acyl carrier protein + Palmitoyl-CoA (n-C16:0CoA)  (cytosol)
   Genes: fabD or SAG0128_RS111890

11. stearyl-ACP[acyl-carrier-protein] transferase, EC 2.3.1.180
   CoA + Octadecanoyl-ACP (n-C18:0ACP) <=> acyl carrier protein + Stearoyl-CoA (n-C18:0CoA)  (cytosol)
   Genes: fabD or SAG0128_RS111890

12. tetradecanoyl-ACP[acyl-carrier-protein] transferase, EC 2.3.1.180
   CoA + Myristoyl-ACP (n-C14:0ACP) <=> acyl carrier protein + Tetradecanoyl-CoA (n-C14:0CoA)  (cytosol)
   Genes: SAG0128_RS111890 or fabD

13. myristoyl-1-acylglycerol-3-phosphate O-acyltransferase, EC 2.3.1.51
   1-tetradecanoyl-sn-glycerol 3-phosphate + Tetradecanoyl-CoA (n-C14:0CoA) => CoA + 1,2-ditetradecanoyl-sn-glycerol 3-phosphate  (cytosol)
   Genes: SAG0128_RS118450

14. CDP-diacylglycerol synthetase (n-C14:0), EC 2.7.7.41
   CTP + H+ + 1,2-ditetradecanoyl-sn-glycerol 3-phosphate => CDP-1,2-ditetradecanoylglycerol + Diphosphate  (cytosol)
   Genes: WP_000664683.1 or SAG0128_RS116795

15. Phosphatidylglycerol synthase (n-C14:0), EC 2.7.8.5
   CDP-1,2-ditetradecanoylglycerol + Glycerol 3-phosphate => CMP + H+ + Phosphatidylglycerophosphate (ditetradecanoyl, n-C14:0)  (cytosol)
   Genes: SAG0128_RS113000 or SAG0128_RS112785 or WP_000239224.1

16. phosphatidylglycerol phosphate phosphatase (n-C14:0), EC 3.1.3.27
   H2O + Phosphatidylglycerophosphate (ditetradecanoyl, n-C14:0) => Phosphatidylglycerol (ditetradecanoyl, n-C14:0) + phosphate  (cytosol)
   Genes: SAG0128_RS117930

17. myristoyl-cardiolipin synthase, EC 2.7.8.-
   2 Phosphatidylglycerol (ditetradecanoyl, n-C14:0) <=> cardiolipin (tetratetradecanoyl, n-C14:0) + Glycerol  (cytosol)
   Genes: SAG0128_RS119670

18. palmitoyl-cardiolipin synthase, EC 2.7.8.-
   2 Phosphatidylglycerol (dihexadecanoyl, n-C16:0) <=> cardiolipin (tetrahexadecanoyl, n-C16:0) + Glycerol  (cytosol)
   Genes: SAG0128_RS119670

19. stearoyl-cardiolipin synthase, EC 2.7.8.-
   2 Phosphatidylglycerol (dioctadecanoyl, n-C18:0) <=> cardiolipin (tetraoctadecanoyl, n-C18:0) + Glycerol  (cytosol)
   Genes: SAG0128_RS119670

20. anteisopentadecanoyl-cardiolipin synthase, EC 2.7.8.-
   2 Phosphatidylglycerol (12-methyl-tetradecanoyl, anteiso-C15) <=> cardiolipin (12-methyl-tetradecanoyl, anteiso-C15) + Glycerol  (cytosol)
   Genes: SAG0128_RS119670

21. anteisoheptadecanoyl-cardiolipin synthase, EC 2.7.8.-
   2 Phosphatidylglycerol (14-methyl-hexadecanoyl, anteiso-C17) <=> cardiolipin (14-methyl-hexadecanoyl, anteiso-C17) + Glycerol  (cytosol)
   Genes: SAG0128_RS119670

22. isotetradecanoyl-cardiolipin synthase, EC 2.7.8.-
   2 Phosphatidylglycerol (12-methyltridecanoyl, iso-C14) <=> cardiolipin (12-methyl-tridecanoyl, iso-C14) + Glycerol  (cytosol)
   Genes: SAG0128_RS119670

23. isopentadecanoyl-cardiolipin synthase, EC 2.7.8.-
   2 Phosphatidylglycerol (13-methyltetradecanoyl, iso-C15) <=> cardiolipin (13-methyl-tetradecanoyl, iso-C15) + Glycerol  (cytosol)
   Genes: SAG0128_RS119670

24. isohexadecanoyl-cardiolipin synthase, EC 2.7.8.-
   2 Phosphatidylglycerol (14-methylpentadecanoyl, iso-C16) <=> cardiolipin (14-methyl-pentadecanoyl, iso-C16) + Glycerol  (cytosol)
   Genes: SAG0128_RS119670

25. isoheptadecanoyl-cardiolipin synthase, EC 2.7.8.-
   2 Phosphatidylglycerol (15-methyl-hexadecanoyl, iso-C17) <=> cardiolipin (15-methyl-hexadecanoyl, iso-C17) + Glycerol  (cytosol)
   Genes: SAG0128_RS119670

26. Glycerol dehydrogenase, EC 1.1.1.6
   Glycerol + NAD+ => glycerone + H+ + NADH  (cytosol)
   Genes: (SAG0128_RS114770 or QOR44_RS09470 or SAG0128_RS115370 or QOR44_RS01865) or (QOR44_RS01865 or SAG0128_RS114770 or QOR44_RS09470 or SAG0128_RS115370)

27. Glycerol Kinase, EC 2.7.1.30
   ATP + Glycerol => ADP + Glycerol 3-phosphate + H+  (cytosol)
   Genes: SAG0128_RS115520 or glpK

28. glycerol-3-phosphate acyltransferase (C12:0), EC 2.3.1.15
   Dodecanoyl-ACP (n-C12:0ACP) + Glycerol 3-phosphate => 1-acyl-sn-glycerol 3-phosphate(2-) + acyl carrier protein  (cytosol)
   Genes: WP_001021317.1 or (SAG0128_RS111775 and SAG0128_RS115040)

29. 1-tetradecanoyl-sn-glycerol 3-phosphate O-acyltransferase (n-C12:0), EC 2.3.1.51
   1-acyl-sn-glycerol 3-phosphate(2-) + Dodecanoyl-ACP (n-C12:0ACP) => acyl carrier protein + 1,2-didodecanoyl-sn-glycerol 3-phosphate  (cytosol)
   Genes: SAG0128_RS118450

30. CDP-diacylglycerol synthetase (n-C12:0), EC 2.7.7.41
   CTP + H+ + 1,2-didodecanoyl-sn-glycerol 3-phosphate => CDP-1,2-didodecanoylglycerol + Diphosphate  (cytosol)
   Genes: SAG0128_RS116795 or WP_000664683.1

31. Phosphatidylglycerol synthase (n-C12:0), EC 2.7.8.5
   CDP-1,2-didodecanoylglycerol + Glycerol 3-phosphate => CMP + H+ + Phosphatidylglycerophosphate (didodecanoyl, n-C12:0)  (cytosol)
   Genes: WP_000239224.1 or SAG0128_RS113000 or SAG0128_RS112785

32. phosphatidylglycerol phosphate phosphatase (n-C14:0), EC 3.1.3.27
   H2O + Phosphatidylglycerophosphate (didodecanoyl, n-C12:0) => Phosphatidylglycerol (didodecanoyl, n-C12:0) + phosphate  (cytosol)
   Genes: SAG0128_RS117930

33. glycerol-3-phosphate acyltransferase (C14:0), EC 2.3.1.15
   Glycerol 3-phosphate + Myristoyl-ACP (n-C14:0ACP) => 1-tetradecanoyl-sn-glycerol 3-phosphate + acyl carrier protein  (cytosol)
   Genes: WP_001021317.1 or (SAG0128_RS111775 and SAG0128_RS115040)

34. 1-tetradecanoyl-sn-glycerol 3-phosphate O-acyltransferase (n-C14:0), EC 2.3.1.51
   1-tetradecanoyl-sn-glycerol 3-phosphate + Myristoyl-ACP (n-C14:0ACP) => acyl carrier protein + 1,2-ditetradecanoyl-sn-glycerol 3-phosphate  (cytosol)
   Genes: SAG0128_RS118450

35. glycerol-3-phosphate acyltransferase (C14:1), EC 2.3.1.15
   Glycerol 3-phosphate + cis-tetradec-7-enoyl-[acyl-carrier protein] (n-C14:1) => 1-tetradec-7-enoyl-sn-glycerol 3-phosphate + acyl carrier protein  (cytosol)
   Genes: WP_001021317.1 or (SAG0128_RS115040 and SAG0128_RS111775)

36. 1-tetradec-7-enoyl-sn-glycerol 3-phosphate O-acyltransferase (n-C14:1), EC 2.3.1.51
   1-tetradec-7-enoyl-sn-glycerol 3-phosphate + cis-tetradec-7-enoyl-[acyl-carrier protein] (n-C14:1) => acyl carrier protein + 1,2-ditetradec-7-enoyl-sn-glycerol 3-phosphate  (cytosol)
   Genes: SAG0128_RS118450

37. CDP-diacylglycerol synthetase (n-C14:1), EC 2.7.7.41
   CTP + H+ + 1,2-ditetradec-7-enoyl-sn-glycerol 3-phosphate => CDP-1,2-ditetradec-7-enoylglycerol + Diphosphate  (cytosol)
   Genes: SAG0128_RS116795 or WP_000664683.1

38. Phosphatidylglycerol synthase (n-C14:1), EC 2.7.8.5
   CDP-1,2-ditetradec-7-enoylglycerol + Glycerol 3-phosphate => CMP + H+ + Phosphatidylglycerophosphate (ditetradec-7-enoyl, n-C14:1)  (cytosol)
   Genes: SAG0128_RS112785 or SAG0128_RS113000 or WP_000239224.1

39. phosphatidylglycerol phosphate phosphatase (n-C14:1), EC 3.1.3.27
   H2O + Phosphatidylglycerophosphate (ditetradec-7-enoyl, n-C14:1) => Phosphatidylglycerol (ditetradec-7-enoyl, n-C14:1) + phosphate  (cytosol)
   Genes: SAG0128_RS117930

40. glycerol-3-phosphate acyltransferase (C16:0), EC 2.3.1.15
   Glycerol 3-phosphate + Palmitoyl-ACP (n-C16:0ACP) => 1-hexadecanoyl-sn-glycerol 3-phosphate + acyl carrier protein  (cytosol)
   Genes: WP_001021317.1 or (SAG0128_RS111775 and SAG0128_RS115040)

41. palmitoyl-1-acylglycerol-3-phosphate O-acyltransferase, EC 2.3.1.51
   1-hexadecanoyl-sn-glycerol 3-phosphate + Palmitoyl-CoA (n-C16:0CoA) => CoA + 1,2-dihexadecanoyl-sn-glycerol 3-phosphate  (cytosol)
   Genes: SAG0128_RS118450

42. CDP-diacylglycerol synthetase (n-C16:0), EC 2.7.7.41
   CTP + H+ + 1,2-dihexadecanoyl-sn-glycerol 3-phosphate => CDP-1,2-dihexadecanoylglycerol + Diphosphate  (cytosol)
   Genes: WP_000664683.1 or SAG0128_RS116795

43. Phosphatidylglycerol synthase (n-C16:0), EC 2.7.8.5
   CDP-1,2-dihexadecanoylglycerol + Glycerol 3-phosphate => CMP + H+ + Phosphatidylglycerophosphate (dihexadecanoyl, n-C16:0)  (cytosol)
   Genes: WP_000239224.1 or SAG0128_RS112785 or SAG0128_RS113000

44. phosphatidylglycerol phosphate phosphatase (n-C16:0), EC 3.1.3.27
   H2O + Phosphatidylglycerophosphate (dihexadecanoyl, n-C16:0) => Phosphatidylglycerol (dihexadecanoyl, n-C16:0) + phosphate  (cytosol)
   Genes: SAG0128_RS117930

45. 1-hexadecanoyl-sn-glycerol 3-phosphate O-acyltransferase (n-C16:0), EC 2.3.1.51
   1-hexadecanoyl-sn-glycerol 3-phosphate + Palmitoyl-ACP (n-C16:0ACP) => acyl carrier protein + 1,2-dihexadecanoyl-sn-glycerol 3-phosphate  (cytosol)
   Genes: SAG0128_RS118450

46. glycerol-3-phosphate acyltransferase (C16:1), EC 2.3.1.15
   Glycerol 3-phosphate + cis-hexadec-9-enoyl-[acyl-carrier protein] (n-C16:1) => 1-hexadec-9-enoyl-sn-glycerol 3-phosphate + acyl carrier protein  (cytosol)
   Genes: WP_001021317.1 or (SAG0128_RS111775 and SAG0128_RS115040)

47. 1-hexadec-7-enoyl-sn-glycerol 3-phosphate O-acyltransferase (n-C16:1), EC 2.3.1.51
   1-hexadec-9-enoyl-sn-glycerol 3-phosphate + cis-hexadec-9-enoyl-[acyl-carrier protein] (n-C16:1) => acyl carrier protein + 1,2-dihexadec-9-enoyl-sn-glycerol 3-phosphate  (cytosol)
   Genes: SAG0128_RS118450

48. CDP-diacylglycerol synthetase (n-C16:1), EC 2.7.7.41
   CTP + H+ + 1,2-dihexadec-9-enoyl-sn-glycerol 3-phosphate => CDP-1,2-dihexadec-9-enoylglycerol + Diphosphate  (cytosol)
   Genes: WP_000664683.1 or SAG0128_RS116795

49. Phosphatidylglycerol synthase (n-C16:1), EC 2.7.8.5
   CDP-1,2-dihexadec-9-enoylglycerol + Glycerol 3-phosphate => CMP + H+ + Phosphatidylglycerophosphate (dihexadec-9-enoyl, n-C16:1)  (cytosol)
   Genes: SAG0128_RS113000 or SAG0128_RS112785 or WP_000239224.1

50. phosphatidylglycerol phosphate phosphatase (n-C16:1), EC 3.1.3.27
   H2O + Phosphatidylglycerophosphate (dihexadec-9-enoyl, n-C16:1) => Phosphatidylglycerol (dihexadec-9-enoyl, n-C16:1) + phosphate  (cytosol)
   Genes: SAG0128_RS117930

51. glycerol-3-phosphate acyltransferase (C18:0), EC 2.3.1.15
   Glycerol 3-phosphate + Octadecanoyl-ACP (n-C18:0ACP) => 1-octadecanoyl-sn-glycerol 3-phosphate + acyl carrier protein  (cytosol)
   Genes: WP_001021317.1 or (SAG0128_RS115040 and SAG0128_RS111775)

52. stearoyl-1-acylglycerol-3-phosphate O-acyltransferase, EC 2.3.1.51
   1-octadecanoyl-sn-glycerol 3-phosphate + Stearoyl-CoA (n-C18:0CoA) => CoA + 1,2-dioctadecanoyl-sn-glycerol 3-phosphate  (cytosol)
   Genes: SAG0128_RS118450

53. CDP-diacylglycerol synthetase (n-C18:0), EC 2.7.7.41
   CTP + H+ + 1,2-dioctadecanoyl-sn-glycerol 3-phosphate => CDP-1,2-dioctadecanoylglycerol + Diphosphate  (cytosol)
   Genes: WP_000664683.1 or SAG0128_RS116795

54. Phosphatidylglycerol synthase (n-C18:0), EC 2.7.8.5
   CDP-1,2-dioctadecanoylglycerol + Glycerol 3-phosphate => CMP + H+ + Phosphatidylglycerophosphate (dioctadecanoyl, n-C18:0)  (cytosol)
   Genes: WP_000239224.1 or SAG0128_RS112785 or SAG0128_RS113000

55. phosphatidylglycerol phosphate phosphatase (n-C18:0), EC 3.1.3.27
   H2O + Phosphatidylglycerophosphate (dioctadecanoyl, n-C18:0) => Phosphatidylglycerol (dioctadecanoyl, n-C18:0) + phosphate  (cytosol)
   Genes: SAG0128_RS117930

56. Phosphatidylserine syntase (n-C18:0), EC 2.7.8.8
   CDP-1,2-dioctadecanoylglycerol + L-serine => CMP + H+ + phosphatidylserine (dioctadecanoyl, n-C18:0)  (cytosol)

57. Phosphatidylserine decarboxylase (n-C18:0), EC 4.1.1.65
   H+ + phosphatidylserine (dioctadecanoyl, n-C18:0) => CO2 + phosphatidylethanolamine (dioctadecanoyl, n-C18:0)  (cytosol)

58. Phosphatidate phosphatase (n-C18:0), EC 3.1.3.4
   H2O + 1,2-dioctadecanoyl-sn-glycerol 3-phosphate => 1,2-Diacyl-sn-glycerol (dioctadecanoyl, n-C18:0) + phosphate  (cytosol)

59. diacylglycerol kinase (n-C18:0), EC 2.7.1.107
   1,2-Diacyl-sn-glycerol (dioctadecanoyl, n-C18:0) + ATP => ADP + H+ + 1,2-dioctadecanoyl-sn-glycerol 3-phosphate  (cytosol)
   Genes: SAG0128_RS114535 or WP_000833762.1 or WP_000177414.1 or WP_000744293.1

60. 1-octadecanoyl-sn-glycerol 3-phosphate O-acyltransferase (n-C18:0), EC 2.3.1.51
   1-octadecanoyl-sn-glycerol 3-phosphate + Octadecanoyl-ACP (n-C18:0ACP) => acyl carrier protein + 1,2-dioctadecanoyl-sn-glycerol 3-phosphate  (cytosol)
   Genes: SAG0128_RS118450

61. glycerol-3-phosphate acyltransferase (C18:1), EC 2.3.1.15
   Glycerol 3-phosphate + cis-octadec-11-enoyl-[acyl-carrier protein] (n-C18:1) => 1-octadec-11-enoyl-sn-glycerol 3-phosphate + acyl carrier protein  (cytosol)
   Genes: WP_001021317.1 or (SAG0128_RS115040 and SAG0128_RS111775)

62. 1-octadec-7-enoyl-sn-glycerol 3-phosphate O-acyltransferase (n-C18:1), EC 2.3.1.51
   1-octadec-11-enoyl-sn-glycerol 3-phosphate + cis-octadec-11-enoyl-[acyl-carrier protein] (n-C18:1) => acyl carrier protein + 1,2-dioctadec-11-enoyl-sn-glycerol 3-phosphate  (cytosol)
   Genes: SAG0128_RS118450

63. CDP-diacylglycerol synthetase (n-C18:1), EC 2.7.7.41
   CTP + H+ + 1,2-dioctadec-11-enoyl-sn-glycerol 3-phosphate => CDP-1,2-dioctadec-11-enoylglycerol + Diphosphate  (cytosol)
   Genes: SAG0128_RS116795 or WP_000664683.1

64. Phosphatidylglycerol synthase (n-C18:1), EC 2.7.8.5
   CDP-1,2-dioctadec-11-enoylglycerol + Glycerol 3-phosphate => CMP + H+ + Phosphatidylglycerophosphate (dioctadec-11-enoyl, n-C18:1)  (cytosol)
   Genes: WP_000239224.1 or SAG0128_RS113000 or SAG0128_RS112785

65. phosphatidylglycerol phosphate phosphatase (n-C18:1), EC 3.1.3.27
   H2O + Phosphatidylglycerophosphate (dioctadec-11-enoyl, n-C18:1) => Phosphatidylglycerol (dioctadec-11-enoyl, n-C18:1) + phosphate  (cytosol)
   Genes: SAG0128_RS117930

66. anteisopentadecanoyl-glycerol-3-phosphate O-acyltransferase, EC 2.3.1.15
   fa4coa,Anteiso-C15:0 CoA Anteisopentadecanoyl-CoA + Glycerol 3-phosphate + H+ => 1-anteisopentadecanoyl-sn-glycerol 3-phosphate (12-methyl-tetradecanoyl, anteiso-C15) + CoA  (cytosol)
   Genes: WP_001021317.1 or (SAG0128_RS111775 and SAG0128_RS115040)

67. anteisopentadecanoyl-1-acylglycerol-3-phosphate O-acyltransferase, EC 2.3.1.51
   1-anteisopentadecanoyl-sn-glycerol 3-phosphate (12-methyl-tetradecanoyl, anteiso-C15) + fa4coa,Anteiso-C15:0 CoA Anteisopentadecanoyl-CoA => CoA + H+ + 1,2-dianteisopentadecanoyl-sn-glycerol 3-phosphate (12-methyl-tetradecanoyl, anteiso-C15)  (cytosol)
   Genes: SAG0128_RS118450

68. anteisopentadecanoyl-phosphatidate cytidylyltransferase, EC 2.7.7.41
   CTP + H+ + 1,2-dianteisopentadecanoyl-sn-glycerol 3-phosphate (12-methyl-tetradecanoyl, anteiso-C15) => CDP-1,2-dianteisopentadecanoylglycerol (12-methyl-tetradecanoyl, anteiso-C15) + Diphosphate  (cytosol)
   Genes: WP_000664683.1 or SAG0128_RS116795

69. anteisopentadecanoyl-CDPdiacylglycerolsn-glycerol-3-phosphate 3-phosphatidyltransferase, EC 2.7.8.5
   CDP-1,2-dianteisopentadecanoylglycerol (12-methyl-tetradecanoyl, anteiso-C15) + Glycerol 3-phosphate => CMP + H+ + Phosphatidylglycerophosphate (12-methyl-tetradecanoyl, anteiso-C15)  (cytosol)
   Genes: WP_000239224.1 or SAG0128_RS112785 or SAG0128_RS113000

70. anteisopentadecanoyl-Phosphatidylglycerophosphate phosphohydrolase, EC 3.1.3.27
   H2O + Phosphatidylglycerophosphate (12-methyl-tetradecanoyl, anteiso-C15) => Phosphatidylglycerol (12-methyl-tetradecanoyl, anteiso-C15) + phosphate  (cytosol)
   Genes: SAG0128_RS117930

71. anteisoheptadecanoyl-glycerol-3-phosphate O-acyltransferase, EC 2.3.1.15
   fa12coa,Anteiso-C17:0 CoA Anteisoheptadecanoyl-CoA + Glycerol 3-phosphate => 1-anteisoheptadecanoyl-sn-glycerol 3-phosphate (14-methyl-hexadecanoyl, anteiso-C17) + CoA  (cytosol)
   Genes: WP_001021317.1 or (SAG0128_RS115040 and SAG0128_RS111775)

72. anteisoheptadecanoyl-1-acylglycerol-3-phosphate O-acyltransferase, EC 2.3.1.51
   1-anteisoheptadecanoyl-sn-glycerol 3-phosphate (14-methyl-hexadecanoyl, anteiso-C17) + fa12coa,Anteiso-C17:0 CoA Anteisoheptadecanoyl-CoA => CoA + 1,2-dianteisoheptadecanoyl-sn-glycerol 3-phosphate (14-methyl-hexadecanoyl, anteiso-C17)  (cytosol)
   Genes: SAG0128_RS118450

73. anteisoheptadecanoyl-phosphatidate cytidylyltransferase, EC 2.7.7.41
   CTP + H+ + 1,2-dianteisoheptadecanoyl-sn-glycerol 3-phosphate (14-methyl-hexadecanoyl, anteiso-C17) => CDP-1,2-dianteisoheptadecanoylglycerol (14-methyl-hexadecanoyl, anteiso-C17) + Diphosphate  (cytosol)
   Genes: SAG0128_RS116795 or WP_000664683.1

74. anteisoheptadecanoyl-CDPdiacylglycerolsn-glycerol-3-phosphate 3-phosphatidyltransferase, EC 2.7.8.5
   CDP-1,2-dianteisoheptadecanoylglycerol (14-methyl-hexadecanoyl, anteiso-C17) + Glycerol 3-phosphate => CMP + H+ + Phosphatidylglycerophosphate (14-methyl-hexadecanoyl, anteiso-C17)  (cytosol)
   Genes: WP_000239224.1 or SAG0128_RS112785 or SAG0128_RS113000

75. anteisoheptadecanoyl-Phosphatidylglycerophosphate phosphohydrolase, EC 3.1.3.27
   H2O + Phosphatidylglycerophosphate (14-methyl-hexadecanoyl, anteiso-C17) => Phosphatidylglycerol (14-methyl-hexadecanoyl, anteiso-C17) + phosphate  (cytosol)
   Genes: SAG0128_RS117930

76. anteisoheptadecanoyl-CDPdiacylglycerol-serine O-phosphatidyltransferase, EC 2.7.8.8
   CDP-1,2-dianteisoheptadecanoylglycerol (14-methyl-hexadecanoyl, anteiso-C17) + L-serine => CMP + H+ + Phosphatidylserine (14-methyl-hexadecanoyl, anteiso-C17)  (cytosol)

77. anteisoheptadecanoyl-phosphatidylserine decarboxylase, EC 4.1.1.65
   H+ + Phosphatidylserine (14-methyl-hexadecanoyl, anteiso-C17) => CO2 + Phosphatidylethanolamine (14-methyl-hexadecanoyl, anteiso-C17)  (cytosol)

78. anteisoheptadecanoyl-phosphatidic acid phosphatase, EC 3.1.3.4
   H2O + 1,2-dianteisoheptadecanoyl-sn-glycerol 3-phosphate (14-methyl-hexadecanoyl, anteiso-C17) => 1,2-Dianteisoheptadecanoyl-sn-glycerol + phosphate  (cytosol)

79. anteisoheptadecanoyl-UDP-glucosyltransferase (monoglucosyl)
   1,2-Dianteisoheptadecanoyl-sn-glycerol + UDPglucose <=> H+ + Monoglucosyl-1,2 dianteisoheptadecanoylglycerol + UDP  (cytosol)

80. anteisoheptadecanoyl-UDP-glucosyltransferase (diglucosyl)
   Monoglucosyl-1,2 dianteisoheptadecanoylglycerol + UDPglucose <=> Diglucosyl-1,2 dianteisoheptadecanoylglycerol + H+ + UDP  (cytosol)

81. anteisoheptadecanoyl-Diacylglycerol kinase, EC 2.7.1.107
   1,2-Dianteisoheptadecanoyl-sn-glycerol + ATP => ADP + H+ + 1,2-dianteisoheptadecanoyl-sn-glycerol 3-phosphate (14-methyl-hexadecanoyl, anteiso-C17)  (cytosol)
   Genes: WP_000744293.1 or WP_000177414.1 or WP_000833762.1 or SAG0128_RS114535

82. isotetradecanoyl-glycerol-3-phosphate O-acyltransferase, EC 2.3.1.15
   Glycerol 3-phosphate + H+ + fa1coa,Iso-C14:0 CoA Isotetradecanoyl-CoA => 1-isotetradecanoyl-sn-glycerol 3-phosphate (12-methyl-tridecanoyl, iso-C14) + CoA  (cytosol)
   Genes: WP_001021317.1 or (SAG0128_RS115040 and SAG0128_RS111775)

83. isotetradecanoyl-1-acylglycerol-3-phosphate O-acyltransferase, EC 2.3.1.51
   1-isotetradecanoyl-sn-glycerol 3-phosphate (12-methyl-tridecanoyl, iso-C14) + fa1coa,Iso-C14:0 CoA Isotetradecanoyl-CoA => CoA + H+ + 1,2-diisotetradecanoyl-sn-glycerol 3-phosphate (12-methyl-tridecanoyl, iso-C14)  (cytosol)
   Genes: SAG0128_RS118450

84. isotetradecanoyl-phosphatidate cytidylyltransferase, EC 2.7.7.41
   CTP + H+ + 1,2-diisotetradecanoyl-sn-glycerol 3-phosphate (12-methyl-tridecanoyl, iso-C14) => CDP-1,2-diisotetradecanoylglycerol (12-methyl-tridecanoyl, iso-C14) + Diphosphate  (cytosol)
   Genes: WP_000664683.1 or SAG0128_RS116795

85. isotetradecanoyl-CDPdiacylglycerolsn-glycerol-3-phosphate 3-phosphatidyltransferase, EC 2.7.8.5
   CDP-1,2-diisotetradecanoylglycerol (12-methyl-tridecanoyl, iso-C14) + Glycerol 3-phosphate => CMP + H+ + Phosphatidylglycerophosphate (12-methyltridecanoyl, iso-C14)  (cytosol)
   Genes: SAG0128_RS113000 or SAG0128_RS112785 or WP_000239224.1

86. isotetradecanoyl-Phosphatidylglycerophosphate phosphohydrolase, EC 3.1.3.27
   H2O + Phosphatidylglycerophosphate (12-methyltridecanoyl, iso-C14) => Phosphatidylglycerol (12-methyltridecanoyl, iso-C14) + phosphate  (cytosol)
   Genes: SAG0128_RS117930

87. isopentadecanoyl-glycerol-3-phosphate O-acyltransferase, EC 2.3.1.15
   Glycerol 3-phosphate + H+ + fa3coa,Iso-C15:0 CoA Isopentadecanoyl-CoA => 1-isopentadecanoyl-sn-glycerol 3-phosphate (13-methyl-tetradecanoyl, iso-C15) + CoA  (cytosol)
   Genes: WP_001021317.1 or (SAG0128_RS111775 and SAG0128_RS115040)

88. isopentadecanoyl-1-acylglycerol-3-phosphate O-acyltransferase, EC 2.3.1.51
   1-isopentadecanoyl-sn-glycerol 3-phosphate (13-methyl-tetradecanoyl, iso-C15) + fa3coa,Iso-C15:0 CoA Isopentadecanoyl-CoA => CoA + H+ + 1,2-diisopentadecanoyl-sn-glycerol 3-phosphate (13-methyl-tetradecanoyl, iso-C15)  (cytosol)
   Genes: SAG0128_RS118450

89. isopentadecanoyl-phosphatidate cytidylyltransferase, EC 2.7.7.41
   CTP + H+ + 1,2-diisopentadecanoyl-sn-glycerol 3-phosphate (13-methyl-tetradecanoyl, iso-C15) => CDP-1,2-diisopentadecanoylglycerol (13-methyl-tetradecanoyl, iso-C15) + Diphosphate  (cytosol)
   Genes: WP_000664683.1 or SAG0128_RS116795

90. isopentadecanoyl-CDPdiacylglycerolsn-glycerol-3-phosphate 3-phosphatidyltransferase, EC 2.7.8.5
   CDP-1,2-diisopentadecanoylglycerol (13-methyl-tetradecanoyl, iso-C15) + Glycerol 3-phosphate => CMP + H+ + Phosphatidylglycerophosphate (13-methyltetradecanoyl, iso-C15)  (cytosol)
   Genes: WP_000239224.1 or SAG0128_RS112785 or SAG0128_RS113000

91. isopentadecanoyl-Phosphatidylglycerophosphate phosphohydrolase, EC 3.1.3.27
   H2O + Phosphatidylglycerophosphate (13-methyltetradecanoyl, iso-C15) => Phosphatidylglycerol (13-methyltetradecanoyl, iso-C15) + phosphate  (cytosol)
   Genes: SAG0128_RS117930

92. isohexadecanoyl-glycerol-3-phosphate O-acyltransferase, EC 2.3.1.15
   Glycerol 3-phosphate + H+ + fa6coa,Iso-C16:0 CoA Isohexadecanoyl-CoA => 1-isohexadecanoyl-sn-glycerol 3-phosphate (14-methyl-pentadecanoyl, iso-C16) + CoA  (cytosol)
   Genes: WP_001021317.1 or (SAG0128_RS111775 and SAG0128_RS115040)

93. isohexadecanoyl-1-acylglycerol-3-phosphate O-acyltransferase, EC 2.3.1.51
   1-isohexadecanoyl-sn-glycerol 3-phosphate (14-methyl-pentadecanoyl, iso-C16) + fa6coa,Iso-C16:0 CoA Isohexadecanoyl-CoA => CoA + H+ + 1,2-diisohexadecanoyl-sn-glycerol 3-phosphate (14-methyl-pentadecanoyl, iso-C16)  (cytosol)
   Genes: SAG0128_RS118450

94. isohexadecanoyl-phosphatidate cytidylyltransferase, EC 2.7.7.41
   CTP + H+ + 1,2-diisohexadecanoyl-sn-glycerol 3-phosphate (14-methyl-pentadecanoyl, iso-C16) => CDP-1,2-diisohexadecanoylglycerol (14-methyl-pentadecanoyl, iso-C16) + Diphosphate  (cytosol)
   Genes: SAG0128_RS116795 or WP_000664683.1

95. isohexadecanoyl-CDPdiacylglycerolsn-glycerol-3-phosphate 3-phosphatidyltransferase, EC 2.7.8.5
   CDP-1,2-diisohexadecanoylglycerol (14-methyl-pentadecanoyl, iso-C16) + Glycerol 3-phosphate => CMP + H+ + Phosphatidylglycerophosphate (14-methylpentadecanoyl, iso-C16)  (cytosol)
   Genes: SAG0128_RS113000 or SAG0128_RS112785 or WP_000239224.1

96. isohexadecanoyl-Phosphatidylglycerophosphate phosphohydrolase, EC 3.1.3.27
   H2O + Phosphatidylglycerophosphate (14-methylpentadecanoyl, iso-C16) => Phosphatidylglycerol (14-methylpentadecanoyl, iso-C16) + phosphate  (cytosol)
   Genes: SAG0128_RS117930

97. isoheptadecanoyl-glycerol-3-phosphate O-acyltransferase, EC 2.3.1.15
   Glycerol 3-phosphate + fa11coa, Iso-C17:0 CoA Isoheptadecanoyl-CoA => 1-isoheptadecanoyl-sn-glycerol 3-phosphate (15-methyl-hexadecanoyl, iso-C17) + CoA  (cytosol)
   Genes: WP_001021317.1 or (SAG0128_RS111775 and SAG0128_RS115040)

98. isoheptadecanoyl-1-acylglycerol-3-phosphate O-acyltransferase, EC 2.3.1.51
   1-isoheptadecanoyl-sn-glycerol 3-phosphate (15-methyl-hexadecanoyl, iso-C17) + fa11coa, Iso-C17:0 CoA Isoheptadecanoyl-CoA => CoA + 1,2-diisoheptadecanoyl-sn-glycerol 3-phosphate (15-methyl-hexadecanoyl, iso-C17)  (cytosol)
   Genes: SAG0128_RS118450

99. isoheptadecanoyl-phosphatidate cytidylyltransferase, EC 2.7.7.41
   CTP + H+ + 1,2-diisoheptadecanoyl-sn-glycerol 3-phosphate (15-methyl-hexadecanoyl, iso-C17) => CDP-1,2-diisoheptadecanoylglycerol (15-methyl-hexadecanoyl, iso-C17) + Diphosphate  (cytosol)
   Genes: SAG0128_RS116795 or WP_000664683.1

100. isoheptadecanoyl-CDPdiacylglycerolsn-glycerol-3-phosphate 3-phosphatidyltransferase, EC 2.7.8.5
   CDP-1,2-diisoheptadecanoylglycerol (15-methyl-hexadecanoyl, iso-C17) + Glycerol 3-phosphate => CMP + H+ + Phosphatidylglycerophosphate (15-methyl-hexadecanoyl, iso-C17)  (cytosol)
   Genes: SAG0128_RS113000 or SAG0128_RS112785 or WP_000239224.1

101. isoheptadecanoyl-Phosphatidylglycerophosphate phosphohydrolase, EC 3.1.3.27
   H2O + Phosphatidylglycerophosphate (15-methyl-hexadecanoyl, iso-C17) => Phosphatidylglycerol (15-methyl-hexadecanoyl, iso-C17) + phosphate  (cytosol)
   Genes: SAG0128_RS117930

102. isoheptadecanoyl-CDPdiacylglycerol-serine O-phosphatidyltransferase, EC 2.7.8.8
   CDP-1,2-diisoheptadecanoylglycerol (15-methyl-hexadecanoyl, iso-C17) + L-serine => CMP + H+ + Phosphatidylserine (15-methyl-hexadecanoyl, iso-C17)  (cytosol)

103. isoheptadecanoyl-phosphatidylserine decarboxylase, EC 4.1.1.65
   H+ + Phosphatidylserine (15-methyl-hexadecanoyl, iso-C17) => CO2 + Phosphatidylethanolamine (15-methyl-hexadecanoyl, iso-C17)  (cytosol)

104. isoheptadecanoyl-phosphatidic acid phosphatase, EC 3.1.3.4
   H2O + 1,2-diisoheptadecanoyl-sn-glycerol 3-phosphate (15-methyl-hexadecanoyl, iso-C17) => 1,2-Diisoheptadecanoyl-sn-glycerol + phosphate  (cytosol)

105. isoheptadecanoyl-Diacylglycerol kinase, EC 2.7.1.107
   1,2-Diisoheptadecanoyl-sn-glycerol + ATP => ADP + H+ + 1,2-diisoheptadecanoyl-sn-glycerol 3-phosphate (15-methyl-hexadecanoyl, iso-C17)  (cytosol)
   Genes: WP_000744293.1 or WP_000177414.1 or WP_000833762.1 or SAG0128_RS114535

106. glycerol-3-phosphate cytidylyltransferase, EC 2.7.7.39
   CTP + Glycerol 3-phosphate + H+ => CDPglycerol + Diphosphate  (cytosol)

107. Glycerol-3-Phosphate Dehydrogenase (NAD), EC 1.1.1.94
   Glycerol 3-phosphate + NAD+ <=> Dihydroxyacetone phosphate + H+ + NADH  (cytosol)
   Genes: SAG0128_RS112190 or SAG0128_RS112190

108. Alkaline Phosphatase, EC 3.1.3.1
   Dihydroxyacetone phosphate + H2O => glycerone + phosphate  (cytosol)
   Genes: QOR44_RS06790

109. glycerol-3-phosphate dehydrogenase (NADP), EC 1.1.1.94
   Glycerol 3-phosphate + NADP+ => Dihydroxyacetone phosphate + H+ + NADPH  (cytosol)
   Genes: SAG0128_RS112190 or SAG0128_RS112190

110. glycerol-3-phosphate dehydrogenase (ubiquinone-8), EC 1.1.99.5
   Glycerol 3-phosphate + Ubiquinone-8 => Dihydroxyacetone phosphate + Ubiquinol-8  (cytosol)
   Genes: WP_000166104.1

111. glycerol 3 phosphate dehydrogenase FAD, EC 1.1.5.3
   FAD + Glycerol 3-phosphate => Dihydroxyacetone phosphate + FADH2  (cytosol)
   Genes: WP_000166104.1

112. glycerol 3 phosphate oxidase, EC 1.1.3.21
   Glycerol 3-phosphate + O2 => Dihydroxyacetone phosphate + Hydrogen peroxide  (cytosol)
   Genes: glpO or SAG0128_RS115515

113. CTP:D-fructose-6-phosphate 1-phosphotransferase
   CTP + D-Fructose 6-phosphate <=> CDP + D-Fructose 1,6-bisphosphate + H+  (cytosol)
   Genes: SAG0128_RS116925

114. diacylglycerol kinase (n-C12:0), EC 2.7.1.107
   1,2-Diacyl-sn-glycerol (didodecanoyl, n-C12:0) + ATP => ADP + H+ + 1,2-didodecanoyl-sn-glycerol 3-phosphate  (cytosol)
   Genes: WP_000833762.1 or SAG0128_RS114535 or WP_000744293.1 or WP_000177414.1

115. diacylglycerol kinase (n-C14:0), EC 2.7.1.107
   1,2-Diacyl-sn-glycerol (ditetradecanoyl, n-C14:0) + ATP => ADP + H+ + 1,2-ditetradecanoyl-sn-glycerol 3-phosphate  (cytosol)
   Genes: WP_000744293.1 or WP_000177414.1 or SAG0128_RS114535 or WP_000833762.1

116. diacylglycerol kinase (n-C14:1), EC 2.7.1.107
   1,2-Diacyl-sn-glycerol (ditetradec-7-enoyl, n-C14:1) + ATP => ADP + H+ + 1,2-ditetradec-7-enoyl-sn-glycerol 3-phosphate  (cytosol)
   Genes: WP_000177414.1 or WP_000744293.1 or WP_000833762.1 or SAG0128_RS114535

117. diacylglycerol kinase (n-C16:0), EC 2.7.1.107
   1,2-Diacyl-sn-glycerol (dihexadecanoyl, n-C16:0) + ATP => ADP + H+ + 1,2-dihexadecanoyl-sn-glycerol 3-phosphate  (cytosol)
   Genes: WP_000833762.1 or SAG0128_RS114535 or WP_000177414.1 or WP_000744293.1

118. diacylglycerol kinase (n-C16:1), EC 2.7.1.107
   1,2-Diacyl-sn-glycerol (dihexadec-9-enoyl, n-C16:1) + ATP => ADP + H+ + 1,2-dihexadec-9-enoyl-sn-glycerol 3-phosphate  (cytosol)
   Genes: WP_000177414.1 or WP_000744293.1 or WP_000833762.1 or SAG0128_RS114535

119. diacylglycerol kinase (n-C18:1), EC 2.7.1.107
   1,2-Diacyl-sn-glycerol (dioctadec-11-enoyl, n-C18:1) + ATP => ADP + H+ + 1,2-dioctadec-11-enoyl-sn-glycerol 3-phosphate  (cytosol)
   Genes: WP_000744293.1 or WP_000177414.1 or WP_000833762.1 or SAG0128_RS114535

120. Ethanolamine-Phosphate Cytidylyltransferase, EC 2.7.7.14
   (2-Aminoethyl)phosphonate + CTP + H+ => CMP-2-aminoethylphosphonate + Diphosphate  (cytosol)
   Genes: SAG0128_RS117690

121. Glycerophosphodiester Phosphodiesterase (Glycerophosphocholine), EC 3.1.4.2, 3.1.4.46
   sn-Glycero-3-phosphocholine + H2O => Choline + Glycerol 3-phosphate + H+  (cytosol)
   Genes: SAG0128_RS113890 or WP_001878659.1

122. Choline dehydrogenase (NADP)
   Choline + NADP+ <=> betaine aldehyde + H+ + NADPH  (cytosol)
   Genes: SAG0128_RS111620 or QOR44_RS07990 or SAG0128_RS111615

123. Choline Kinase, EC 2.7.1.32
   ATP + Choline => ADP + choline phosphate(1-) + H+  (cytosol)
   Genes: SAG0128_RS113685 or WP_000659719.1

124. Glycerophosphodiester phosphodiesterase (Glycerophosphoethanolamine), EC 3.1.4.46
   sn-Glycero-3-phosphoethanolamine + H2O => Ethanolamine + Glycerol 3-phosphate + H+  (cytosol)
   Genes: SAG0128_RS113890 or WP_001878659.1

125. Glycerophosphodiester phosphodiesterase (Glycerophosphoglycerol), EC 3.1.4.46
   Glycerophosphoglycerol + H2O => Glycerol 3-phosphate + Glycerol + H+  (cytosol)
   Genes: WP_001878659.1 or SAG0128_RS113890

126. anteisopentadecanoyl-Diacylglycerol kinase, EC 2.7.1.107
   1,2-Dianteisopentadecanoyl-sn-glycerol + ATP => ADP + H+ + 1,2-dianteisopentadecanoyl-sn-glycerol 3-phosphate (12-methyl-tetradecanoyl, anteiso-C15)  (cytosol)
   Genes: WP_000833762.1 or SAG0128_RS114535 or WP_000177414.1 or WP_000744293.1

127. isohexadecanoyl-Diacylglycerol kinase, EC 2.7.1.107
   1,2-Diisohexadecanoyl-sn-glycerol + ATP => ADP + H+ + 1,2-diisohexadecanoyl-sn-glycerol 3-phosphate (14-methyl-pentadecanoyl, iso-C16)  (cytosol)
   Genes: WP_000833762.1 or SAG0128_RS114535 or WP_000177414.1 or WP_000744293.1

128. isopentadecanoyl-Diacylglycerol kinase, EC 2.7.1.107
   1,2-Diisopentadecanoyl-sn-glycerol + ATP => ADP + H+ + 1,2-diisopentadecanoyl-sn-glycerol 3-phosphate (13-methyl-tetradecanoyl, iso-C15)  (cytosol)
   Genes: WP_000177414.1 or WP_000744293.1 or SAG0128_RS114535 or WP_000833762.1

129. isotetradecanoyl-Diacylglycerol kinase, EC 2.7.1.107
   1,2-Diisotetradecanoyl-sn-glycerol + ATP => ADP + H+ + 1,2-diisotetradecanoyl-sn-glycerol 3-phosphate (12-methyl-tridecanoyl, iso-C14)  (cytosol)
   Genes: WP_000833762.1 or SAG0128_RS114535 or WP_000177414.1 or WP_000744293.1

130. Lysolecithin 2,3-acylmutase
   2-Acyl-Sn-Glycero-3-Phosphocholine <=> lysophosphatidylcholine  (cytosol)
   Genes: glmM or SAG0128_RS112245

131. CTP:N-methylethanolamine-phosphate cytidylyltransferase
   N-methylethanolaminium phosphate(1-) + CTP + H+ <=> CDP-N-methylethanolamine + Diphosphate  (cytosol)
   Genes: WP_001868335.1 or SAG0128_RS113215

132. Phosphoethanolamine Cytidyltransferase, EC 2.7.7.14
   CTP + O-phosphonatoethanaminium(1-) + H+ => CDP-ethanolamine(1-) + Diphosphate  (cytosol)
   Genes: SAG0128_RS117690

133. Alkyl Acylglycerol Phosphoethanolamine Transferase
   1-alkyl 2-acylglycerol + CDP-ethanolamine(1-) + H+ => 1-alkyl 2-acylglycerol 3-phosphoethanolamine + CMP + H2O  (cytosol)
   Genes: SAG0128_RS115445 or mraY